252583.6 (emmamglass/ProbioticsAndWomensHealth): Transport
Organism: Vibrio ezurae
40 reactions.
The model file names no subsystems; reactions are grouped by the subsystem or pathway that their identifiers have in BiGG, VMH, KEGG or MetaCyc, so a group may be only a fragment of its pathway.

1. manganese transport in via proton symport, EC 2.A.55.-.-
   Mn2+ [extracellular] + H+ [extracellular] <-> Mn2+ [cytosol] + H+ [cytosol]

2. Riboflavin Transport In Via Proton Symport
   Riboflavin [extracellular] + H+ [extracellular] <-> H+ [cytosol] + Riboflavin [cytosol]

3. calcium (Ca+2) transport via diffusion (extracellular to periplasm)
   Ca2+ [extracellular] <-> Ca2+ [cytosol]

4. Light_rxn_1
   2 NADPH [cytosol] + O2 [cytosol] + 14 H+ [cytosol] -> 2 H2O [extracellular] + 2 NADP [cytosol] + 12 H+ [extracellular]

5. Thiamine Transporter
   Thiamin [extracellular] + H+ [extracellular] <-> H+ [cytosol] + Thiamin [cytosol]

6. Trans-Rxnbwi-115637.Ce.Maizeexp.Tyr_Tyr, EC 2.A.3.1.-
   L-Tyrosine [extracellular] + H+ [extracellular] <-> H+ [cytosol] + L-Tyrosine [cytosol]

7. L-Valine Transport In Via Sodium Symport
   L-Valine [extracellular] + Na+ [extracellular] <-> Na+ [cytosol] + L-Valine [cytosol]

8. Chloride/Proton Antiport
   2 Cl- [extracellular] + H+ [extracellular] <-> H+ [cytosol] + 2 Cl- [cytosol]

9. ACH1-RXN.ce
   Choline [extracellular] + Na+ [extracellular] <-> Choline [cytosol] + Na+ [cytosol]

10. TRANS-RXN0-205.cp
   Pyridoxol [extracellular] <-> Pyridoxol [cytosol]

11. Cotransport of L-histidine and H+
   2 L-Histidine [extracellular] + 2 H+ [extracellular] <-> 2 H+ [cytosol] + 2 L-Histidine [cytosol]

12. adenosine transport via diffusion (extracellular to periplasm)
   Adenosine [extracellular] <-> Adenosine [cytosol]

13. deoxycytidine transport via diffusion (extracellular to periplasm)
   Deoxycytidine [extracellular] <-> Deoxycytidine [cytosol]

14. Cotransport of L-leucine and H+
   2 H+ [extracellular] + 2 L-Leucine [extracellular] <-> 2 H+ [cytosol] + 2 L-Leucine [cytosol]

15. choline transport via ABC system (periplasm)
   H2O [extracellular] + ATP [cytosol] + Choline [extracellular] -> ADP [cytosol] + Phosphate [cytosol] + H+ [cytosol] + Choline [cytosol]

16. tryptophan uptake
   L-Tryptophan [extracellular] <-> L-Tryptophan [cytosol]

17. L-Citrulline transport in via proton symport
   Citrulline [extracellular] + H+ [extracellular] <-> H+ [cytosol] + Citrulline [cytosol]

18. Mg2+-Importing Atpase, EC 3.6.3.2, 7.2.2.m
   H2O [extracellular] + ATP [cytosol] + Mg [extracellular] -> ADP [cytosol] + Phosphate [cytosol] + H+ [cytosol] + Mg [cytosol]

19. Biotin uptake
   H+ [extracellular] + BIOT [extracellular] <-> H+ [cytosol] + BIOT [cytosol]

20. sulfate transport via sodium symport
   Sulfate [extracellular] + 2 Na+ [extracellular] <-> Sulfate [cytosol] + 2 Na+ [cytosol]

21. JM_Cre_733
   Oxaloacetate [extracellular] + H+ [extracellular] + Citrate [extracellular] <-> Oxaloacetate [cytosol] + H+ [cytosol] + Citrate [cytosol]

22. deoxyguanosine transport via diffusion (extracellular to periplasm)
   Deoxyguanosine [extracellular] <-> Deoxyguanosine [cytosol]

23. Cotransport of L-methionine and H+
   2 L-Methionine [extracellular] + 2 H+ [extracellular] <-> 2 L-Methionine [cytosol] + 2 H+ [cytosol]

24. Cotransport of L-phenylalanine and H+
   2 L-Phenylalanine [extracellular] + 2 H+ [extracellular] <-> 2 L-Phenylalanine [cytosol] + 2 H+ [cytosol]

25. Light_rxn_2
   3 ADP [cytosol] + 3 Phosphate [extracellular] + 14 H+ [extracellular] <-> 3 H2O [cytosol] + 3 ATP [cytosol] + 11 H+ [cytosol]

26. Pantothenate sodium symporter
   PAN [extracellular] + Na+ [extracellular] <-> PAN [cytosol] + Na+ [cytosol]

27. Folate Transport Via Proton Simport
   Folate [extracellular] + H+ [extracellular] <-> H+ [cytosol] + Folate [cytosol]

28. L-proline transport via diffusion (extracellular to periplasm)
   L-Proline [extracellular] <-> L-Proline [cytosol]

29. Rxnbwi-115367.Ce
   Co2+ [extracellular] + H2O [extracellular] + ATP [cytosol] <-> ADP [cytosol] + Phosphate [cytosol] + H+ [cytosol] + Co2+ [cytosol]

30. Cotransport of L-glycine and H+
   2 Glycine [extracellular] + 2 H+ [extracellular] <-> 2 Glycine [cytosol] + 2 H+ [cytosol]

31. L-asparagine transport via ABC system (periplasm), EC 3.6.3.21
   H2O [extracellular] + ATP [cytosol] + L-Asparagine [extracellular] -> ADP [cytosol] + Phosphate [cytosol] + H+ [cytosol] + L-Asparagine [cytosol]

32. Cotransport of L-alanine and H+
   2 L-Alanine [extracellular] + 2 H+ [extracellular] <-> 2 L-Alanine [cytosol] + 2 H+ [cytosol]

33. aspartate-glutamate peroxisomal shuttle
   L-Glutamate [extracellular] + L-Aspartate [extracellular] <-> L-Glutamate [cytosol] + L-Aspartate [cytosol]

34. sodium independent glutamine/arginine exchange
   L-Arginine [extracellular] + L-Glutamine [extracellular] <-> L-Arginine [cytosol] + L-Glutamine [cytosol]

35. D-Glucose-ABC transport, EC 7.5.2.-
   D-Glucose [extracellular] + H2O [extracellular] + ATP [cytosol] -> ADP [cytosol] + Phosphate [cytosol] + D-Glucose [cytosol] + H+ [cytosol]

36. Cotransport of L-cysteine and H+
   2 H+ [extracellular] + 2 L-Cysteine [extracellular] <-> 2 H+ [cytosol] + 2 L-Cysteine [cytosol]

37. Cotransport of L-serine and H+
   2 L-Serine [extracellular] + 2 H+ [extracellular] <-> 2 L-Serine [cytosol] + 2 H+ [cytosol]

38. L-lysine transport via diffusion (extracellular to periplasm)
   L-Lysine [extracellular] <-> L-Lysine [cytosol]

39. Nonpolar-Amino-Acid-Transporting Atpase, EC 3.6.3.22
   L-Isoleucine [extracellular] + H2O [extracellular] + ATP [cytosol] -> ADP [cytosol] + Phosphate [cytosol] + H+ [cytosol] + L-Isoleucine [cytosol]

40. Atp Phosphohydrolase (Polar-Amino-Acid-Importing), EC 3.6.3.21
   L-Threonine [extracellular] + H2O [extracellular] + ATP [cytosol] -> ADP [cytosol] + Phosphate [cytosol] + H+ [cytosol] + L-Threonine [cytosol]